De Novo Triacylglycerol Biosynthesis TG(a-21:0/i-15:0/15:0) (SMP0038478, PW039382)

Organism: Homo sapiens
Category: Metabolic

Description
A triglyceride (TG, triacylglycerol, TAG, or triacylglyceride) is an ester derived from glycerol and three fatty acids. Triglycerides are the main constituents of body fat in humans and other animals, as well as vegetable fat. They are also present in the blood to enable the bidirectional transference of adipose fat and blood glucose from the liver, and are a major component of human skin oils. (Wikipedia) De novo biosynthesis of triglycerides is also known as the phosphatidic acid pathway, and it is mainly associated with the liver and adipose tissue. All membrane-localized enzymes are coloured dark green in the image. First, dihydroxyacetone phosphate (or glycerone phosphate) from glycolysis is used by the cytosolic enzyme glycerol-3-phosphate dehydrogenase [NAD(+)] to synthesize sn-glycerol 3-phosphate. Second, the mitochondrial outer membrane enzyme glycerol-3-phosphate acyltransferase esterifies an acyl-group to the sn-1 position of sn-glycerol 3-phosphate to form 1-acyl-sn-glycerol 3-phosphate (lysophosphatidic acid or LPA). The next three steps are localized to the endoplasmic reticulum membrane. The enzyme 1-acyl-sn-glycerol-3-phosphate acyltransferase converts LPA into phosphatidic acid (1,2-diacyl-sn-glycerol 3-phosphate) by esterifying an acyl-group to the sn-2 position of the glycerol backbone. Next, magnesium-dependent phosphatidate phosphatase catalyzes the conversion of phosphatidic acid into diacylglycerol. Last, the enzyme diacylglycerol O-acyltransferase synthesizes triacylglycerol from diacylglycerol and a fatty acyl-CoA.

Reactions and transport
1. NADH + Dihydroxyacetone phosphate + Hydrogen Ion => NAD + Glycerol 3-phosphate; catalyst: Glycerol-3-phosphate dehydrogenase [NAD(+)], cytoplasmic (GPD1)
2. Anteisoheneicosanoyl-CoA + Glycerol 3-phosphate => Coenzyme A + LPA(a-21:0/0:0); catalyst: Glycerol-3-phosphate acyltransferase 1, mitochondrial (GPAM)
3. Isopentadecanoyl-CoA + LPA(a-21:0/0:0) => Coenzyme A + PA(a-21:0/i-15:0); catalyst: 1-acyl-sn-glycerol-3-phosphate acyltransferase alpha (AGPAT1)
4. PA(a-21:0/i-15:0) + Water => DG(a-21:0/i-15:0/0:0) + Phosphate; catalyst: Phosphatidate phosphatase LPIN1 (LPIN1)
5. Pentadecanoyl-CoA + DG(a-21:0/i-15:0/0:0) => Coenzyme A + TG(a-21:0/i-15:0/15:0); catalyst: Diacylglycerol O-acyltransferase 1 (DGAT1)

Linked pathways
Glycolysis via Dihydroxyacetone phosphate

Proteins
Glycerol-3-phosphate acyltransferase 1, mitochondrial (GPAM, Q9HCL2); Glycerol-3-phosphate dehydrogenase [NAD(+)], cytoplasmic (GPD1, P21695); 1-acyl-sn-glycerol-3-phosphate acyltransferase alpha (AGPAT1, Q99943); Diacylglycerol O-acyltransferase 1 (DGAT1, O75907); Phosphatidate phosphatase LPIN1 (LPIN1, Q14693)

Metabolites
Anteisoheneicosanoyl-CoA; Coenzyme A; DG(a-21:0/i-15:0/0:0); Dihydroxyacetone phosphate; Glycerol 3-phosphate; Hydrogen Ion; Isopentadecanoyl-CoA; LPA(a-21:0/0:0); NAD; NADH; PA(a-21:0/i-15:0); Pentadecanoyl-CoA; Phosphate; TG(a-21:0/i-15:0/15:0); Water

References
PMID 18238778, PMID 21873652, PMID 16214399, PMID 8944226, PMID 24549054, PMID 7772607, PMID 14702039, PMID 17974005